# D-Amino acid metabolism - Arthrobacter sp. YC-RL1
KEGG pathway ary00470
Organism: Arthrobacter sp. YC-RL1 (Prokaryotes > Bacteria > Actinomycetota > Arthrobacter)
The steps and any description are KEGG's general ones. This genome's genes are matched to them by orthology.
Class: Metabolism > Metabolism of other amino acids

Reactions:
  cis-4-Hydroxy-D-proline => 1-Pyrroline-4-hydroxy-2-carboxylate. cis-4-Hydroxy-D-proline + Oxygen <=> 1-Pyrroline-4-hydroxy-2-carboxylate + Hydrogen peroxide (R04221, EC 1.4.3.3). Catalysed by D-amino-acid oxidase: ATC04_08230.
  D-Arginine => D-Ornithine. D-Arginine + H2O <=> D-Ornithine + Urea (R02458, EC 3.5.3.10). Catalysed by guanidinobutyrase / D-arginase: ATC04_15160.
  D-Ornithine => 5-Amino-2-oxopentanoic acid. D-Ornithine + H2O + Oxygen <=> 5-Amino-2-oxopentanoic acid + Ammonia + Hydrogen peroxide (R02457, EC 1.4.3.3). Catalysed by D-amino-acid oxidase: ATC04_08230.
  D-Arginine => 5-Guanidino-2-oxopentanoate. D-Arginine + H2O + Oxygen <=> 5-Guanidino-2-oxopentanoate + Ammonia + Hydrogen peroxide (R02923, EC 1.4.3.3). Catalysed by D-amino-acid oxidase: ATC04_08230.
  L-Alanine <=> D-Alanine (R00401, EC 5.1.1.1). Catalysed by alanine racemase: ATC04_06335.
  D-Alanine => D-Alanyl-D-alanine. ATP + 2 D-Alanine <=> ADP + Orthophosphate + D-Alanyl-D-alanine (R01150, EC 6.3.2.4). Catalysed by D-alanine-D-alanine ligase: ATC04_10660.
  D-Glutamine => D-Glutamate. D-Glutamine + H2O <=> D-Glutamate + Ammonia (R01579, EC 3.5.1.2). Catalysed by glutaminase: ATC04_02105, ATC04_02930; phosphoribosylformylglycinamidine synthase subunit PurQ / glutaminase: ATC04_16530.
  D-Glutamate => UDP-N-acetylmuramoyl-L-alanyl-D-glutamate. ATP + UDP-N-acetylmuramoyl-L-alanine + D-Glutamate <=> ADP + Orthophosphate + UDP-N-acetylmuramoyl-L-alanyl-D-glutamate (R02783, EC 6.3.2.9). Catalysed by UDP-N-acetylmuramoylalanine--D-glutamate ligase: murD (ATC04_07335).
  L-Glutamate <=> D-Glutamate (R00260, EC 5.1.1.3). Catalysed by glutamate racemase: ATC04_11675.
  D-Phenylalanine => Phenylpyruvate. D-Phenylalanine + H2O + Quinone <=> Phenylpyruvate + Ammonia + Hydroquinone (R01374, EC 1.4.5.1). Catalysed by D-amino-acid dehydrogenase: ATC04_16275.
  L-Proline <=> D-Proline (R01255, EC 5.1.1.4). Catalysed by proline racemase: ATC04_02875.
  D-Proline => 1-Pyrroline-2-carboxylate. D-Proline + Oxygen <=> 1-Pyrroline-2-carboxylate + Hydrogen peroxide (R02894, EC 1.4.3.3). Catalysed by D-amino-acid oxidase: ATC04_08230.
  LL-2,6-Diaminoheptanedioate <=> meso-2,6-Diaminoheptanedioate (R02735, EC 5.1.1.7). Catalysed by diaminopimelate epimerase: ATC04_12640.
  meso-2,6-Diaminoheptanedioate => L-Lysine. meso-2,6-Diaminoheptanedioate <=> L-Lysine + CO2 (R00451, EC 4.1.1.20). Catalysed by diaminopimelate decarboxylase: ATC04_11860.
